A KEGG organism pathway
Organism: Chlamydia trachomatis C/TW-3 (Prokaryotes > Bacteria > Chlamydiota > Chlamydia)
Projected from a reference pathway through KEGG orthologs, so not all of it need apply to this organism.

Reactions:
  Thiamin diphosphate => Thiamin triphosphate. Thiamin diphosphate + ADP <=> Thiamin triphosphate + AMP (R11319, EC 2.7.4.3). Catalysed by adenylate kinase: CTW3_00685.
  D-Glyceraldehyde 3-phosphate + Pyruvate => 1-Deoxy-D-xylulose 5-phosphate. Pyruvate + D-Glyceraldehyde 3-phosphate <=> 1-Deoxy-D-xylulose 5-phosphate + CO2 (R05636, EC 2.2.1.7). Catalysed by 1-deoxy-D-xylulose-5-phosphate synthase: CTW3_01805.
  [Enzyme]-cysteine + L-Cysteine => [Enzyme]-S-sulfanylcysteine. [Enzyme]-cysteine + L-Cysteine <=> [Enzyme]-S-sulfanylcysteine + L-Alanine (R07460, EC 2.8.1.7). Catalysed by cysteine desulfurase: CTW3_01395, CTW3_04020.

This pathway is Thiamine metabolism - Chlamydia trachomatis C/TW-3.
KEGG pathway ctct00730
Class: Metabolism > Metabolism of cofactors and vitamins
